AGORA2 Shigella flexneri 6603 63: Arginine and proline metabolism
Organism: Shigella flexneri 6603 63
25 reactions and 20 genes.

1. 5-deoxyadenosine nuclosidase
   5-Deoxyadenosine + H2O → 5-deoxyribose + Adenine  (cytosol)

2. Trans-aconitate methyltransferase, EC 2.1.1.144
   trans-Aconitate + S-Adenosyl-L-methionine → E-3-carboxy-2-pentenedioate 6-methyl ester + S-Adenosyl-L-homocysteine  (cytosol)
   Genes: BD04_RS09660

3. acetylornithine transaminase, EC 2.6.1.11
   N(2)-acetyl-L-ornithine + 2-Oxoglutarate ⇌ 2-acetamido-5-oxopentanoate + L-glutamate  (cytosol)
   Genes: 766161.3.3978_7.peg

4. glutamate 5-kinase, EC 2.7.2.11
   ATP + L-glutamate → ADP + L-Glutamate 5-phosphate  (cytosol)
   Genes: 766161.3.341.peg

5. Glutamate-5-semialdehyde dehydrogenase, reversible, EC 1.2.1.41
   L-Glutamate 5-phosphate + H+ + NADPH ⇌ L-Glutamate 5-semialdehyde + NADP+ + phosphate  (cytosol)
   Genes: BD04_RS01815

6. ornithine transacetylase, EC 2.3.1.35
   N(2)-acetyl-L-ornithine + L-glutamate ⇌ N-acetyl-L-glutamate(2-) + Ornithine  (cytosol)
   Genes: 766161.3.3979.peg

7. acetylglutamate kinase, EC 2.7.2.8
   N-acetyl-L-glutamate(2-) + ATP → N-acetyl-L-gamma-glutamyl phosphate(3-) + ADP  (cytosol)
   Genes: BD04_RS19580

8. Adenosylmethionine Decarboxylase, EC 4.1.1.50
   S-Adenosyl-L-methionine + H+ → S-Adenosylmethioninamine + CO2  (cytosol)
   Genes: BD04_RS00630

9. allophanate hydrolase, EC 3.5.1.54
   Allophanate + H2O + 3 H+ → 2 CO2 + 2 Ammonium  (cytosol)
   Genes: BD04_RS03695 and unknown gene

10. amidase, EC 3.5.1.4
   4-Guanidinobutanamide + H2O → 4-Guanidinobutanoate + Ammonium  (cytosol)
   Genes: BD04_RS01695

11. amidase, EC 3.5.1.4
   H2O + 2-Phenylacetamide → Ammonium + phenylacetate  (cytosol)
   Genes: BD04_RS01695

12. amidase, EC 3.5.1.4
   Acetamide + H2O → Acetate + Ammonium  (cytosol)
   Genes: BD04_RS01695

13. amidase, EC 3.5.1.4
   Acrylamide + H2O → acrylate + Ammonium  (cytosol)
   Genes: BD04_RS01695

14. arginine decarboxylase, EC 4.1.1.19
   L-arginine + H+ → agmatinium(2+) + CO2  (cytosol)
   Genes: BD04_RS19295 or BD04_RS16950

15. agmatinase, EC 3.5.3.11
   agmatinium(2+) + H2O → Putrescine + Urea  (cytosol)
   Genes: BD04_RS16930

16. Putrescine Transaminase, EC 2.6.1.29
   2-Oxoglutarate + Putrescine → 4-Aminobutanal + L-glutamate  (cytosol)
   Genes: BD04_RS17755

17. Arginine succinyltransferase, EC 2.3.1.109
   L-arginine + Succinyl-CoA → CoA + H+ + N2-Succinyl-L-arginine  (cytosol)
   Genes: BD04_RS09105

18. L-Erythro-4-Hydroxyglutamate:2-Oxoglutarate Aminotransferase, EC 2.6.1.1
   2-Oxoglutarate + erythro-4-hydroxy-L-glutamate(1-) → 4-hydroxy-2-oxoglutarate(2-) + L-glutamate  (cytosol)
   Genes: BD04_RS05720

19. methylthioadenosine nucleosidase, EC 3.2.2.16
   5-Methylthioadenosine + H2O → 5-Methylthio-D-ribose + Adenine  (cytosol)
   Genes: BD04_RS00805 and BD04_RS00805

20. L-ProlineNADP+ 5-oxidoreductase, EC 1.5.1.2
   NADP+ + L-proline ⇌ 1-Pyrroline-5-carboxylate + 2 H+ + NADPH  (cytosol)
   Genes: BD04_RS02160

21. L-ProlineNAD+ 5-Oxidoreductase, EC 1.5.1.2, 1.5.99.8
   NAD+ + L-proline → 1-Pyrroline-5-carboxylate + 2 H+ + NADH  (cytosol)
   Genes: BD04_RS02160

22. Succinylglutamic semialdehyde dehydrogenase, EC 1.2.1.71
   H2O + NAD+ + N2-Succinyl-L-glutamate 5-semialdehyde → 2 H+ + NADH + N2-Succinyl-L-glutamate  (cytosol)
   Genes: BD04_RS09110

23. Succinylglutamate desuccinylase, EC 3.5.1.96
   H2O + N2-Succinyl-L-glutamate → L-glutamate + Succinate  (cytosol)
   Genes: BD04_RS09120

24. Glutathionylspermidine amidase, EC 3.5.1.78
   Glutathionylspermidine + H2O → Reduced glutathione + Spermidine  (cytosol)
   Genes: BD04_RS17315

25. Glutathionylspermidine synthetase, EC 6.3.1.8
   ATP + Reduced glutathione + Spermidine → ADP + Glutathionylspermidine + H+ + phosphate  (cytosol)
   Genes: BD04_RS17315

Genes: BD04_RS19580, BD04_RS09660, 766161.3.3978_7.peg, BD04_RS00630, BD04_RS16930, BD04_RS03695, BD04_RS01695, BD04_RS19295, BD04_RS16950, BD04_RS09105, BD04_RS05720, BD04_RS01815, 766161.3.341.peg, BD04_RS17315, BD04_RS00805, 766161.3.3979.peg, BD04_RS02160, BD04_RS17755, BD04_RS09120, BD04_RS09110